Terpenoid backbone biosynthesis in Collinsella sp. An307
Subsystem of 1965630.0 (lanl/friendlyNets), a genome-scale metabolic model of Collinsella sp. An307. It holds 13 reactions and 6 genes.
The model file names no subsystems; reactions are grouped by the subsystem or pathway that their identifiers have in BiGG, VMH, KEGG or MetaCyc, so a group may be only a fragment of its pathway.

- 2-C-methyl-D-erythritol4-phosphate + NADP ⇌ 1-deoxy-D-xylulose5-phosphate + NADPH + H+ in the cytosol. 1-Deoxy-D-xylulose-5-phosphate isomeroreductase (EC 1.1.1.267), encoded by WP_204230641.1.
- CTP + 2-C-methyl-D-erythritol4-phosphate → PPi + 4--cytidine5-diphospho-2-C-methyl-D-erythritol in the cytosol. CTP: 2-C-Methyl-D-erythritol 4-phosphate cytidylyltransferase (EC 2.7.7.60), encoded by WP_204230590.1.
- 4--cytidine5-diphospho-2-C-methyl-D-erythritol + ATP → ADP + H+ + 2-phospho-4--cytidine5-diphospho-2-C-methyl-D-erythritol in the cytosol. ATP:4-(Cytidine 5'-diphospho)-2-C-methyl-D-erythritol 2-phosphotransferase (EC 2.7.1.148), encoded by WP_087430808.1.
- 2-phospho-4--cytidine5-diphospho-2-C-methyl-D-erythritol ⇌ 2-C-methyl-D-erythritol2-4-cyclodiphosphate + CMP in the cytosol. 2-Phospho-4-(cytidine 5'-diphospho)-2-C-methyl-D-erythritol CMP-lyase (cyclizing) (EC 4.6.1.12), encoded by WP_087430820.1.
- 2 H+ + 2-C-methyl-D-erythritol2-4-cyclodiphosphate + 2 Reducedferredoxin → H2O + 1-Hydroxy-2-methyl-2-butenyl 4-diphosphate + 2 Oxidizedferredoxin in the cytosol. (E)-4-hydroxy-3-methylbut-2-en-1-yl-diphosphate:oxidized ferredoxinoxidoreductase (hydrating) (EC 1.17.7.1), no gene assigned.
- 1-Hydroxy-2-methyl-2-butenyl 4-diphosphate + NADH + H+ → DMAPP + H2O + NAD in the cytosol. 1-hydroxy-2-methyl-2-(E)-butenyl 4-diphosphate reductase (dmpp) (EC 1.17.1.2), encoded by WP_087431081.1.
- Isopentenyldiphosphate + DMAPP → Geranyldiphosphate + PPi + H+ in the cytosol. Dimethylallyl-diphosphate:isopentenyl-diphosphate (EC 2.5.1.1), no gene assigned.
- Isopentenyldiphosphate + Geranyldiphosphate → PPi + H+ + Farnesyldiphosphate in the cytosol. Geranyl-diphosphate:isopentenyl-diphosphate geranyltrans-transferase (EC 2.5.1.10), no gene assigned.
- 4 Isopentenyldiphosphate + Farnesyldiphosphate → 4 PPi + 4 H+ + all-trans-Heptaprenyl diphosphate in the cytosol. (2E,6E)-farnesyl-diphosphate:isopentenyl-diphosphate farnesyltranstransferase (adding 4 isopentenyl units) (EC 2.5.1.30), encoded by WP_087431206.1.
- NADPH + H+ + 1-Hydroxy-2-methyl-2-butenyl 4-diphosphate → H2O + NADP + Isopentenyldiphosphate in the cytosol. isopentenyl-diphosphate:NAD(P)+ oxidoreductase (EC 1.17.1.2), encoded by WP_087431081.1.
- 7 Isopentenyldiphosphate + trans,trans,cis-Geranylgeranyl diphosphate → 7 PPi + 7 H+ + Bactoprenyl diphosphate in the cytosol. (2E,6E)-farnesyl-diphosphate:isopentenyl-diphosphate cistransferase (adding 8 isopentenyl units) (EC 2.5.1.31), no gene assigned.
- Protein C-terminal S-farnesyl-L-cysteine methyl ester + S-Adenosyl-homocysteine → Protein C-terminal S-farnesyl-L-cysteine + S-Adenosyl-L-methionine in the cytosol. S-Adenosyl-L-methionine:protein-C-terminal-S-farnesyl-L-cysteine O-methyltransferase (EC 2.1.1.100), no gene assigned.
- H+ + Methanol + Protein C-terminal S-farnesyl-L-cysteine → H2O + Protein C-terminal S-farnesyl-L-cysteine methyl ester in the cytosol. prenylcycteine methylesterase (EC 3.1.1.-), no gene assigned.